De Novo Triacylglycerol Biosynthesis TG(18:0/24:1(15Z)/20:4(8Z,11Z,14Z,17Z)) (SMP0152384, PW154053)

Organism: Bos taurus
Category: Metabolite Pathway / Metabolic
Propagated by homology from SMP0018576

Description
A triglyceride (TG, triacylglycerol, TAG, or triacylglyceride) is an ester derived from glycerol and three fatty acids. Triglycerides are the main constituents of body fat in humans and other animals, as well as vegetable fat. They are also present in the blood to enable the bidirectional transference of adipose fat and blood glucose from the liver, and are a major component of human skin oils. (Wikipedia) De novo biosynthesis of triglycerides is also known as the phosphatidic acid pathway, and it is mainly associated with the liver and adipose tissue. All membrane-localized enzymes are coloured dark green in the image. First, dihydroxyacetone phosphate (or glycerone phosphate) from glycolysis is used by the cytosolic enzyme glycerol-3-phosphate dehydrogenase [NAD(+)] to synthesize sn-glycerol 3-phosphate. Second, the mitochondrial outer membrane enzyme glycerol-3-phosphate acyltransferase esterifies an acyl-group to the sn-1 position of sn-glycerol 3-phosphate to form 1-acyl-sn-glycerol 3-phosphate (lysophosphatidic acid or LPA). The next three steps are localized to the endoplasmic reticulum membrane. The enzyme 1-acyl-sn-glycerol-3-phosphate acyltransferase converts LPA into phosphatidic acid (1,2-diacyl-sn-glycerol 3-phosphate) by esterifying an acyl-group to the sn-2 position of the glycerol backbone. Next, magnesium-dependent phosphatidate phosphatase catalyzes the conversion of phosphatidic acid into diacylglycerol. Last, the enzyme diacylglycerol O-acyltransferase synthesizes triacylglycerol from diacylglycerol and a fatty acyl-CoA.

Reactions among these elements
1. Dihydroxyacetone phosphate + NADH => Glycerol 3-phosphate + NAD; enzyme: Glycerol-3-phosphate dehydrogenase [NAD(+)], cytoplasmic (GPD1)
2. Stearoyl-CoA + Glycerol 3-phosphate => Coenzyme A + LysoPA(18:0/0:0); enzyme: Glycerol-3-phosphate acyltransferase (GNPAT), glycerol-3-phosphate acyltransferase
3. LysoPA(18:0/0:0) + Nervonoyl-CoA => Coenzyme A + PA(18:0/24:1(15Z)); enzyme: 1-Acyl-sn-glycerol-3-phosphate acyltransferase (AGPAT1)
4. PA(18:0/24:1(15Z)) + Water => DG(18:0/24:1(15Z)/0:0) + Phosphate; enzyme: Phosphatidate phosphatase
5. DG(18:0/24:1(15Z)/0:0) + Eicosatetraenoyl-CoA => TG(18:0/24:1(15Z)/20:4(8Z,11Z,14Z,17Z)) + Coenzyme A; enzyme: Diacylglycerol O-acyltransferase

Proteins
Glycerol-3-phosphate dehydrogenase [NAD(+)], cytoplasmic (GPD1, Q5EA88)

Metabolites
Coenzyme A; DG(18:0/24:1(15Z)/0:0); Dihydroxyacetone phosphate; Eicosatetraenoyl-CoA; Glycerol 3-phosphate; Hydrogen Ion; LysoPA(18:0/0:0); NAD; NADH; Nervonoyl-CoA; PA(18:0/24:1(15Z)); Phosphate; Stearoyl-CoA; TG(18:0/24:1(15Z)/20:4(8Z,11Z,14Z,17Z)); Water

References
PMID 16305752, PMID 16276094, PMID 11860120, PMID 19393038, PMID 11827942, PMID 12077321